Pathway: Viral life cycle - HIV-1 - Acidovorax sp. 1608163
KEGG pathway acio03250
Organism: Acidovorax sp. 1608163 (Prokaryotes > Bacteria > Betaproteobacteria > Acidovorax)
Genes are placed on KEGG's reference pathway by orthology. The organism may not use every step.
Only part of this genome's gene assignments is listed here.
Class: Genetic Information Processing > Information processing in viruses

## Genes
- EAG14_11900: peptidyl-prolyl cis-trans isomerase [K03767; EC 5.2.1.8]
